Pyrimidine metabolism in Caryophanales bacterium UBA1106
Subsystem of 1950234.0 (lanl/friendlyNets), a genome-scale metabolic model of Caryophanales bacterium UBA1106. It holds 43 reactions and 16 genes.
The model file names no subsystems; reactions are grouped by the subsystem or pathway that their identifiers have in BiGG, VMH, KEGG or MetaCyc, so a group may be only a fragment of its pathway.

reaction | equation | compartment | EC | gene rule | PMID
ATP:CMP phosphotransferase | ATP + CMP + H+ <=> ADP + CDP | cytosol | 2.7.4.14, 2.7.4.25 | MCI7213651.1 | -
ATP:dCMP phosphotransferase | dCMP + ATP + H+ <=> dCDP + ADP | cytosol | 2.7.4.14, 2.7.4.25 | MCI7213651.1 | -
dCTP:cytidine 5'-phosphotransferase | dCTP + Cytidine <=> CMP + H+ + dCDP | cytosol | 2.7.1.48 | MCI7213678.1 or MCI7212981.1 | -
dCTP:uridine 5'-phosphotransferase | Uridine + dCTP <=> H+ + UMP + dCDP | cytosol | 2.7.1.48 | MCI7213678.1 or MCI7212981.1 | -
dATP:uridine 5'-phosphotransferase | dATP + Uridine <=> UMP + dADP + H+ | cytosol | 2.7.1.48 | MCI7213678.1 or MCI7212981.1 | -
Uridine 5'-monophosphate phosphohydrolase | H2O + UMP => Phosphate + Uridine | cytosol | 3.1.3.5 | MCI7213387.1 | -
dTTP:uridine 5'-phosphotransferase | TTP + Uridine => dTDP + H+ + UMP | cytosol | 2.7.1.48 | MCI7213678.1 or MCI7212981.1 | -
dGTP:uridine 5'-phosphotransferase | dGTP + Uridine <=> H+ + UMP + dGDP | cytosol | 2.7.1.48 | MCI7213678.1 or MCI7212981.1 | -
ATP:UMP phosphotransferase | ATP + H+ + UMP <=> ADP + UDP | cytosol | 2.7.4.14, 2.7.4.22, 2.7.4.4 | MCI7213614.1 | -
dUTP:uridine 5'-phosphotransferase | Uridine + dUTP <=> H+ + UMP + dUDP | cytosol | 2.7.1.48 | MCI7213678.1 or MCI7212981.1 | -
ITP:uridine 5'-phosphotransferase | ITP + Uridine <=> H+ + IDP + UMP | cytosol | 2.7.1.48 | MCI7213678.1 | -
ITP:cytidine 5'-phosphotransferase | ITP + Cytidine <=> IDP + CMP + H+ | cytosol | 2.7.1.48 | MCI7213678.1 | -
dUTP:cytidine 5'-phosphotransferase | dUTP + Cytidine <=> dUDP + CMP + H+ | cytosol | 2.7.1.48 | MCI7213678.1 or MCI7212981.1 | -
ATP:dUMP phosphotransferase | ATP + H+ + dUMP <=> ADP + dUDP | cytosol | 2.7.4.4, 2.7.4.9 | MCI7212706.1 | -
dGTP:cytidine 5'-phosphotransferase | dGTP + Cytidine <=> CMP + H+ + dGDP | cytosol | 2.7.1.48 | MCI7213678.1 or MCI7212981.1 | -
ATP:dTMP phosphotransferase | ATP + H+ + dTMP <=> ADP + dTDP | cytosol | 2.7.4.12, 2.7.4.13, 2.7.4.9 | MCI7212706.1 | -
ATP:dTDP phosphotransferase | ATP + dTDP => ADP + TTP | cytosol | 2.7.4.6 | - | -
dTTP:cytidine 5'-phosphotransferase | TTP + Cytidine => CMP + H+ + dTDP | cytosol | 2.7.1.48 | MCI7213678.1 or MCI7212981.1 | -
UTP:uridine 5'-phosphotransferase | UTP + Uridine => UDP + H+ + UMP | cytosol | 2.7.1.48 | MCI7213678.1 or MCI7212981.1 | -
GTP:uridine 5'-phosphotransferase | GTP + Uridine => GDP + H+ + UMP | cytosol | 2.7.1.48 | MCI7213678.1 | -
ATP:uridine 5'-phosphotransferase | ATP + Uridine => ADP + H+ + UMP | cytosol | 2.7.1.48 | MCI7213678.1 | -
dATP:cytidine 5'-phosphotransferase | dATP + Cytidine <=> CMP + H+ + dADP | cytosol | 2.7.1.48 | MCI7213678.1 or MCI7212981.1 | -
2'-Deoxycytidine 5'-monophosphate phosphohydrolase | H2O + dCMP => Deoxycytidine + Phosphate | cytosol | 3.1.3.-, 3.1.3.5 | MCI7213387.1 | -
Deoxycytidine aminohydrolase | H2O + H+ + Deoxycytidine => NH3 + Deoxyuridine | cytosol | 3.5.4.14, 3.5.4.5 | MCI7213175.1 | -
ATP:deoxyuridine 5'-phosphotransferase | Deoxyuridine + ATP => ADP + H+ + dUMP | cytosol | 2.7.1.21 | MCI7213413.1 | -
2'-Deoxyuridine 5'-monophosphate phosphohydrolase | H2O + dUMP => Phosphate + Deoxyuridine | cytosol | 3.1.3.5 | MCI7213387.1 | -
deoxyuridine:orthophosphate 2-deoxy-D-ribosyltransferase | Phosphate + Deoxyuridine <=> Uracil + deoxyribose-1-phosphate | cytosol | 2.4.2.1, 2.4.2.23, 2.4.2.3 | MCI7213552.1 | -
uracil hydro-lyase (adding D-ribose 5-phosphate;pseudouridine-5'-phosphate-forming) | Uracil + ribose-5-phosphate => Pseudouridine 5'-phosphate + H2O | cytosol | 3.2.-.-, 4.2.1.70 | MCI7213523.1 or MCI7212698.1 | -
Uridine ribohydrolase | D-Ribose + Uracil => H2O + Uridine | cytosol | 3.2.2.3, 3.2.2.8 | - | -
dCMP aminohydrolase | H2O + H+ + dCMP => dUMP + NH3 | cytosol | 3.5.4.12 | MCI7213308.1 | -
Cytidine-5'-monophosphate phosphohydrolase | H2O + CMP => Phosphate + Cytidine | cytosol | 3.1.3.5, 3.1.3.91 | MCI7213387.1 | -
GTP:cytidine 5'-phosphotransferase | GTP + Cytidine => GDP + CMP + H+ | cytosol | 2.7.1.-, 2.7.1.48 | MCI7213678.1 | -
ATP:cytidine 5'-phosphotransferase | ATP + Cytidine => ADP + CMP + H+ | cytosol | 2.7.1.-, 2.7.1.213, 2.7.1.48 | MCI7213678.1 | -
UTP:cytidine 5'-phosphotransferase | UTP + Cytidine => UDP + CMP + H+ | cytosol | 2.7.1.48 | MCI7213678.1 | -
Cytidine aminohydrolase | H2O + H+ + Cytidine => NH3 + Uridine | cytosol | 3.5.4.5 | MCI7213175.1 | -
ATP:UDP phosphotransferase | ATP + UDP => ADP + UTP | cytosol | 2.7.4.6 | - | -
UTP:L-glutamine amido-ligase (ADP-forming) | H2O + ATP + L-Glutamine + UTP => ADP + Phosphate + L-Glutamate + CTP + 2 H+ | cytosol | 6.3.4.2 | MCI7213736.1 | -
2'-Deoxyuridine 5'-triphosphate:oxydized-thioredoxin 2'-oxidoreductase | trdrd + CTP => trdox + H2O + dCTP | cytosol | 1.17.4.2 | MCI7212694.1 | -
NADPH:oxidized-thioredoxin oxidoreductase | NADPH + H+ + trdox <=> NADP + trdrd | cytosol | 1.6.4.5, 1.8.1.9 | MCI7212695.1 or MCI7213476.1 | -
2'-Deoxyuridine 5'-triphosphate:oxydized-thioredoxin 2'-oxidoreductase | UTP + trdrd => H2O + dUTP + trdox | cytosol | 1.17.4.2 | MCI7212694.1 | -
UTP:ammonia ligase(ADP-forming) | ATP + NH3 + UTP => ADP + Phosphate + CTP + 2 H+ | cytosol | 6.3.4.2 | MCI7213736.1 | -
Thymidylate 5'-phosphohydrolase | dTMP + H2O => Thymidine + Phosphate | cytosol | 3.1.3.35, 3.1.3.5 | MCI7213387.1 | -
ATP:thymidine 5'-phosphotransferase | ATP + Thymidine => ADP + H+ + dTMP | cytosol | 2.7.1.21 | MCI7213413.1 | -